Pyrimidine metabolism in an organism or community that the file does not name
Subsystem of JX_bin_19_pep (JianfengLiu1/Biohydrogen_GEMs_iMeta), a genome-scale metabolic model of an organism or community that the file does not name. It holds 4 reactions and 2 genes.
The model file names no subsystems; reactions are grouped by the subsystem or pathway that their identifiers have in BiGG, VMH, KEGG or MetaCyc, so a group may be only a fragment of its pathway.

1. DCMP deaminase, EC 3.5.4.12
   DCMP + H2O + H+ => DUMP + Ammonium  (cytosol)
   Genes: JX_bin_19_GM000511

2. Thymidylate synthase (FAD dependent), EC 2.1.1.148
   DUMP + H+ + 5,10-Methylenetetrahydrofolate + Nicotinamide adenine dinucleotide phosphate - reduced => DTMP + Nicotinamide adenine dinucleotide phosphate + 5,6,7,8-Tetrahydrofolate  (cytosol)

3. DCTP:uridine 5'-phosphotransferase, EC 2.7.1.48
   DCTP + Uridine => DCDP + H+ + UMP  (cytosol)

4. Pyruvate kinase(5), EC 2.7.1.40
   H+ + IDP + Phosphoenolpyruvate => ITP + Pyruvate  (cytosol)
   Genes: JX_bin_19_GM001016

Genes: JX_bin_19_GM000511, JX_bin_19_GM001016